Path2Models BMID000000140871: Nitrogen metabolism
Organism: Archaeoglobus fulgidus (strain ATCC 49558 / VC-16 / DSM 4304 / JCM 9628 / NBRC 100126)
16 reactions and 13 genes.
The model assigns no subsystems; reactions are grouped by the KEGG pathway of their KEGG reaction, so a group may be only a fragment of its pathway. Arrows are two-way because the pipeline did not curate directions.

1. L-Glutamate:ammonia ligase (ADP-forming) (MNXR32767_i), EC 6.3.1.2
   H(+) + L-glutamine zwitterion + ADP + phosphate <=> NH4(+) + ATP + L-glutamate  (intracellular)
   Genes: glnA or MetaCyc_GJBC_971_MONOMER
   KEGG R00253

2. L-glutamate:NAD+ oxidoreductase (transaminating) (MNXR31608_i), EC 1.4.1.14
   H(+) + NADH(2-) + 2-oxoglutarate + L-glutamine zwitterion <=> NAD(+) + 2 L-glutamate  (intracellular)
   Genes: AF_RS10720 or AF_RS11925 or AF_RS07260 or MetaCyc_GJBC_975_MONOMER
   KEGG R00093

3. L-Glutamate:NADP+ oxidoreductase (transaminating) (MNXR31609_i), EC 1.4.1.13
   H(+) + 2-oxoglutarate + L-glutamine zwitterion + NADPH <=> NADP(+) + 2 L-glutamate  (intracellular)
   Genes: AF_RS10720 or AF_RS11925 or AF_RS07260 or MetaCyc_GJBC_975_MONOMER
   KEGG R00114

4. L-glutamate:NAD+ oxidoreductase (deaminating) (MNXR32818_i), EC 1.4.1.2, 1.4.1.3, 1.4.1.4
   H2O + NAD(+) + L-glutamate <=> H(+) + NADH(2-) + NH4(+) + 2-oxoglutarate  (intracellular)
   Genes: AF_RS10720 or AF_RS11925
   KEGG R00243

5. L-Glutamate:NADP+ oxidoreductase (deaminating) (MNXR33333_i), EC 1.4.1.13, 1.4.1.2, 1.4.1.3, 1.4.1.4
   H2O + NADP(+) + L-glutamate <=> H(+) + NH4(+) + 2-oxoglutarate + NADPH  (intracellular)
   Genes: AF_RS10720 or AF_RS11925 or MetaCyc_GJBC_975_MONOMER
   KEGG R00248

6. L-glutamate:ferredoxin oxidoreductase (transaminating) (MNXR35431_i), EC 1.4.7.1
   2 H(+) + 2 reduced ferredoxin + 2-oxoglutarate + L-glutamine zwitterion <=> 2 oxidized ferredoxin + 2 L-glutamate  (intracellular)
   Genes: MetaCyc_GJBC_975_MONOMER
   KEGG R00021

7. Ammonia:ferredoxin oxidoreductase (MNXR56716_i), EC 1.7.7.1
   7 H(+) + nitrite + 6 reduced ferredoxin <=> NH4(+) + 6 oxidized ferredoxin + 2 H2O  (intracellular)
   Genes: AF_RS00810 or MetaCyc_GJBC_168_MONOMER
   KEGG R00790

8. nitrite:ferredoxin oxidoreductase (MNXR7602_i), EC 1.7.7.2
   nitrite + 2 oxidized ferredoxin + H2O <=> 2 reduced ferredoxin + nitrate  (intracellular)
   Genes: dsrM or AF_RS02775 or MetaCyc_GJBC_514_MONOMER or MetaCyc_GJBC_559_MONOMER
   KEGG R00791

9. nitrite:acceptor oxidoreductase (MNXR56726_i), EC 1.7.99.4
   nitrite + H2O + an oxidized electron acceptor <=> nitrate + AH2  (intracellular)
   Genes: dsrM or AF_RS02775 or MetaCyc_GJBC_514_MONOMER or MetaCyc_GJBC_559_MONOMER
   KEGG R00798

10. nitrite:NAD+ oxidoreductase (MNXR10236_i), EC 1.17.3.2, 1.7.1.1, 1.7.1.2
   H(+) + NADH(2-) + nitrate <=> nitrite + H2O + NAD(+)  (intracellular)
   Genes: dsrM or AF_RS02775
   KEGG R00794

11. NIRBD-RXN.c (MNXR55793_i), EC 1.6.6.-, 1.7.1.4
   5 H(+) + 3 NADH(2-) + nitrite <=> NH4(+) + 2 H2O + 3 NAD(+)  (intracellular)
   Genes: AF_RS00810
   KEGG R00787

12. Nitrite reductase (NAD(P)H) (MNXR55794_i), EC 1.7.1.4
   5 H(+) + nitrite + 3 NADPH <=> NH4(+) + 2 H2O + 3 NADP(+)  (intracellular)
   Genes: AF_RS00810
   KEGG R00789

13. nitrite:NADP+ oxidoreductase (MNXR6576_i), EC 1.7.1.1, 1.7.1.2, 1.7.1.3
   H(+) + nitrate + NADPH <=> nitrite + H2O + NADP(+)  (intracellular)
   Genes: dsrM or AF_RS02775 or MetaCyc_GJBC_514_MONOMER or MetaCyc_GJBC_559_MONOMER
   KEGG R00796

14. ammonia:ferricytochrome-c oxidoreductase (MNXR16264_i), EC 1.7.2.2
   6 H(+) + nitrite + 6 ferrocytochrome c <=> NH4(+) + 2 H2O + 6 ferricytochrome c  (intracellular)
   Genes: AF_RS00810
   KEGG R05712

15. Carbon-dioxide:ammonia ligase (ADP-forming,carbamate-phosphorylating) (MNXR6370_i), EC 6.3.4.16
   3 H(+) + carbamoyl phosphate(2-) + 2 ADP + phosphate <=> CO(2) + NH4(+) + H2O + 2 ATP  (intracellular)
   Genes: MetaCyc_GJBC_1299_MONOMER
   KEGG R00149

16. carbonate hydro-lyase (carbon-dioxide-forming) (MNXR2856_i), EC 1.6.5.4, 4.2.1.1
   H(+) + bicarbonate <=> CO(2) + H2O  (intracellular)
   KEGG R00132, R10092

Genes: glnA, MetaCyc_GJBC_971_MONOMER, dsrM, AF_RS02775, MetaCyc_GJBC_514_MONOMER, MetaCyc_GJBC_559_MONOMER, AF_RS00810, MetaCyc_GJBC_168_MONOMER, AF_RS10720, AF_RS11925, AF_RS07260, MetaCyc_GJBC_975_MONOMER, MetaCyc_GJBC_1299_MONOMER